Pathway: Porphyrin metabolism - Selenomonas sp. oral taxon 478
KEGG pathway sele00860
Organism: Selenomonas sp. oral taxon 478 (Prokaryotes > Bacteria > other Bacillota > Selenomonas)
The steps and any description are KEGG's general ones. This genome's genes are matched to them by orthology.
Class: Metabolism > Metabolism of cofactors and vitamins

Cobalamin biosynthesis, anaerobic, uroporphyrinogen III => sirohydrochlorin => cobyrinate a,c-diamide (module M00924, complete in this genome)
(1) Uroporphyrinogen III => Precorrin 2. 2 S-Adenosyl-L-methionine + Uroporphyrinogen III <=> 2 S-Adenosyl-L-homocysteine + Precorrin 2 (R03194, EC 2.1.1.107). Catalysed by uroporphyrinogen III methyltransferase / synthase: ADJ74_09225.
(2) Precorrin 2 => Sirohydrochlorin. Precorrin 2 + NAD+ <=> Sirohydrochlorin + NADH + H+ (R03947, EC 1.3.1.76). Catalysed by precorrin-2 dehydrogenase: ADJ74_09210.
(3) Sirohydrochlorin => Cobalt-sirohydrochlorin. Sirohydrochlorin + Cobalt ion <=> Cobalt-sirohydrochlorin + 2 H+ (R05807, EC 4.99.1.3). Catalysed by sirohydrochlorin cobaltochelatase: ADJ74_07380.
(4) Cobalt-sirohydrochlorin => Cobalt-factor III. Cobalt-sirohydrochlorin + S-Adenosyl-L-methionine <=> Cobalt-factor III + S-Adenosyl-L-homocysteine (R05808, EC 2.1.1.151). Catalysed by precorrin-2/cobalt-factor-2 C20-methyltransferase: ADJ74_05420.
(5) Cobalt-factor III => Cobalt-precorrin 4. S-Adenosyl-L-methionine + Cobalt-factor III + Reduced acceptor <=> S-Adenosyl-L-homocysteine + Cobalt-precorrin 4 + Acceptor (R11580, EC 2.1.1.272). Catalysed by precorrin-3B C17-methyltransferase / cobalt-factor III methyltransferase: cbiH (ADJ74_00285).
(6) Cobalt-precorrin 4 => Cobalt-precorrin 5A. Cobalt-precorrin 4 + S-Adenosyl-L-methionine <=> Cobalt-precorrin 5A + S-Adenosyl-L-homocysteine (R05810, EC 2.1.1.271). Catalysed by precorrin-4/cobalt-precorrin-4 C11-methyltransferase: cbiF (ADJ74_00295).
(7) Cobalt-precorrin 5A => Cobalt-precorrin 5B. Cobalt-precorrin 5A + H2O <=> Cobalt-precorrin 5B + Acetaldehyde (R07772, EC 3.7.1.12). Catalysed by cobalt-precorrin 5A hydrolase: ADJ74_00290.
(8) Cobalt-precorrin 5B => Cobalt-precorrin 6. Cobalt-precorrin 5B + S-Adenosyl-L-methionine <=> Cobalt-precorrin 6 + S-Adenosyl-L-homocysteine (R07773, EC 2.1.1.195). Catalysed by cobalt-precorrin-5B (C1)-methyltransferase: ADJ74_00310.
(9) Cobalt-precorrin 6 => Cobalt-dihydro-precorrin 6. Cobalt-precorrin 6 + NADH + H+ <=> Cobalt-dihydro-precorrin 6 + NAD+ (R05812, EC 1.3.1.106). Catalysed by precorrin-6A/cobalt-precorrin-6A reductase: ADJ74_00280.
(10) Cobalt-dihydro-precorrin 6 => Cobalt-precorrin 7. Cobalt-dihydro-precorrin 6 + S-Adenosyl-L-methionine <=> Cobalt-precorrin 7 + S-Adenosyl-L-homocysteine + CO2 (R07774, EC 2.1.1.196). Catalysed by cobalt-precorrin-6B (C15)-methyltransferase: ADJ74_00300.
(11) Cobalt-precorrin 7 => Cobalt-precorrin 8. Cobalt-precorrin 7 + S-Adenosyl-L-methionine <=> Cobalt-precorrin 8 + S-Adenosyl-L-homocysteine (R07775, EC 2.1.1.289). Catalysed by cobalt-precorrin-7 (C5)-methyltransferase: ADJ74_00305.
(12) Cobalt-precorrin 8 <=> Cobyrinate (R05814, EC 5.4.99.60). Catalysed by precorrin-8X/cobalt-precorrin-8 methylmutase: ADJ74_00275.
(13) Cobyrinate => Cob(II)yrinate a,c diamide. Cobyrinate + 2 L-Glutamine + 2 ATP + 2 H2O <=> Cob(II)yrinate a,c diamide + 2 L-Glutamate + 2 ADP + 2 Orthophosphate (R05815, EC 6.3.5.11). Catalysed by cobyrinic acid a,c-diamide synthase: ADJ74_00270.

Cobalamin biosynthesis, cobyrinate a,c-diamide => cobalamin (module M00122, complete in this genome)
(1) Cob(II)yrinate a,c diamide => Adenosyl cobyrinate a,c diamide. 2 ATP + 2 Cob(II)yrinate a,c diamide + [Reduced NADPH---hemoprotein reductase] <=> 2 Triphosphate + 2 Adenosyl cobyrinate a,c diamide + [Oxidized NADPH---hemoprotein reductase] (R12184, EC 2.5.1.17). Catalysed by cob(I)alamin adenosyltransferase: ADJ74_06365; cob(I)alamin adenosyltransferase: ADJ74_09920, ADJ74_09955.
(2) Adenosyl cobyrinate a,c diamide => Adenosyl cobyrinate hexaamide. Adenosyl cobyrinate a,c diamide + 4 L-Glutamine + 4 ATP + 4 H2O <=> Adenosyl cobyrinate hexaamide + 4 L-Glutamate + 4 Orthophosphate + 4 ADP (R05225, EC 6.3.5.10). Catalysed by adenosylcobyric acid synthase: ADJ74_00260.
(3) Adenosyl cobyrinate hexaamide => Adenosyl cobinamide. ATP + Adenosyl cobyrinate hexaamide + (R)-1-Aminopropan-2-ol <=> ADP + Orthophosphate + Adenosyl cobinamide (R07302, EC 6.3.1.10). Catalysed by adenosylcobinamide-phosphate synthase: ADJ74_00255.
(4) Adenosyl cobinamide => Adenosyl cobinamide phosphate. Adenosyl cobinamide + ATP <=> Adenosyl cobinamide phosphate + ADP (R05221, EC 2.7.1.156). Catalysed by adenosylcobinamide kinase / adenosylcobinamide-phosphate guanylyltransferase: ADJ74_00265. Alternatively: Adenosyl cobinamide + GTP <=> Adenosyl cobinamide phosphate + GDP (R06558, EC 2.7.1.156). Catalysed by adenosylcobinamide kinase / adenosylcobinamide-phosphate guanylyltransferase: ADJ74_00265.
* Alternative to steps 3-4: Adenosyl cobyrinate hexaamide => Adenosyl cobinamide phosphate. Adenosyl cobyrinate hexaamide + D-1-Aminopropan-2-ol O-phosphate + ATP <=> Adenosyl cobinamide phosphate + ADP + Orthophosphate (R06529, EC 6.3.1.10). Catalysed by adenosylcobinamide-phosphate synthase: ADJ74_00255.
(5) Adenosyl cobinamide phosphate => Adenosine-GDP-cobinamide. Adenosyl cobinamide phosphate + GTP <=> Adenosine-GDP-cobinamide + Diphosphate (R05222, EC 2.7.7.62). Catalysed by adenosylcobinamide kinase / adenosylcobinamide-phosphate guanylyltransferase: ADJ74_00265.
(6) New starting compound: Dimethylbenzimidazole => N1-(5-Phospho-alpha-D-ribosyl)-5,6-dimethylbenzimidazole. Nicotinate D-ribonucleotide + Dimethylbenzimidazole <=> Nicotinate + N1-(5-Phospho-alpha-D-ribosyl)-5,6-dimethylbenzimidazole + H+ (R04148, EC 2.4.2.21). Catalysed by nicotinate-nucleotide--dimethylbenzimidazole phosphoribosyltransferase: ADJ74_08765.
(7) N1-(5-Phospho-alpha-D-ribosyl)-5,6-dimethylbenzimidazole => alpha-Ribazole. N1-(5-Phospho-alpha-D-ribosyl)-5,6-dimethylbenzimidazole + H2O <=> alpha-Ribazole + Orthophosphate (R04594, EC 3.1.3.73). Catalysed by alpha-ribazole phosphatase: ADJ74_00240.
(8) Adenosine-GDP-cobinamide + alpha-Ribazole => Cobamide coenzyme. Cobamide coenzyme + GMP <=> Adenosine-GDP-cobinamide + alpha-Ribazole (R05223, EC 2.7.8.26). Catalysed by adenosylcobinamide-GDP ribazoletransferase: ADJ74_00250.

Heme biosynthesis, archaea, siroheme => heme (module M00847, complete in this genome)
(1) Siroheme => 12,18-Didecarboxysiroheme. Siroheme <=> 12,18-Didecarboxysiroheme + 2 CO2 (R12000, EC 4.1.1.111). Catalysed by siroheme decarboxylase: ADJ74_08260, ADJ74_08265.
(2) 12,18-Didecarboxysiroheme <=> Fe-coproporphyrin III (R12001). Catalysed by Fe-coproporphyrin III synthase: ADJ74_05495.
(3) Fe-coproporphyrin III => Heme. Fe-coproporphyrin III + 2 S-Adenosyl-L-methionine <=> Heme + 2 CO2 + 2 5'-Deoxyadenosine + 2 L-Methionine (R12002, EC 1.3.98.6). Catalysed by AdoMet-dependent heme synthase: ADJ74_05500.

Cobalamin biosynthesis, aerobic, uroporphyrinogen III => precorrin 2 => cobyrinate a,c-diamide (module M00925, partly present)
(1) Uroporphyrinogen III => Precorrin 2. Reaction R03194 (ADJ74_09225), as in step 1 of module M00924.
(2) Precorrin 2 => Precorrin 3A. S-Adenosyl-L-methionine + Precorrin 2 <=> S-Adenosyl-L-homocysteine + Precorrin 3A + H+ (R03948, EC 2.1.1.130). Catalysed by precorrin-2/cobalt-factor-2 C20-methyltransferase: ADJ74_05420.
(3) Precorrin 3A => Precorrin 3B. Reaction R05217. No gene is listed for this step.
(4) Precorrin 3B => Precorrin 4. S-Adenosyl-L-methionine + Precorrin 3B <=> S-Adenosyl-L-homocysteine + Precorrin 4 (R05180, EC 2.1.1.131). Catalysed by precorrin-3B C17-methyltransferase / cobalt-factor III methyltransferase: cbiH.
(5) Precorrin 4 => Precorrin 5. S-Adenosyl-L-methionine + Precorrin 4 <=> S-Adenosyl-L-homocysteine + Precorrin 5 (R05181, EC 2.1.1.133). Catalysed by precorrin-4/cobalt-precorrin-4 C11-methyltransferase: cbiF.
(6) Precorrin 5 => Precorrin 6X. Reaction R05219. No gene is listed for this step.
(7) Precorrin 6X => Precorrin 6Y. Precorrin 6Y + NADP+ <=> Precorrin 6X + NADPH + H+ (R05150, EC 1.3.1.54). Catalysed by precorrin-6A/cobalt-precorrin-6A reductase: ADJ74_00280.
(8) Precorrin 6Y => Precorrin 8X. Reaction R05149. No gene is listed for this step.
(9) Precorrin 8X <=> Hydrogenobyrinate (R05177, EC 5.4.99.61). Catalysed by precorrin-8X/cobalt-precorrin-8 methylmutase: ADJ74_00275.
(10) Hydrogenobyrinate => Hydrogenobyrinate a,c diamide. Hydrogenobyrinate + 2 L-Glutamine + 2 ATP + 2 H2O <=> Hydrogenobyrinate a,c diamide + 2 Orthophosphate + 2 L-Glutamate + 2 ADP (R05224, EC 6.3.5.9). Catalysed by cobyrinic acid a,c-diamide synthase: ADJ74_00270.
(11) Hydrogenobyrinate a,c diamide => Cob(II)yrinate a,c diamide. Hydrogenobyrinate a,c diamide + Cobalt ion + ATP + H2O <=> Cob(II)yrinate a,c diamide + Orthophosphate + ADP + H+ (R05227, EC 6.6.1.2). Catalysed by cobaltochelatase CobN: ADJ74_07595.

Heme biosynthesis, plants and bacteria, glutamate => heme (module M00121, partly present)
(1) L-Glutamate => L-Glutamyl-tRNA(Glu). tRNA(Glu) + L-Glutamate + ATP <=> L-Glutamyl-tRNA(Glu) + Diphosphate + AMP (R05578, EC 6.1.1.17). Catalysed by glutamyl-tRNA synthetase: ADJ74_02160.
(2) L-Glutamyl-tRNA(Glu) => (S)-4-Amino-5-oxopentanoate. L-Glutamyl-tRNA(Glu) + NADPH + H+ <=> (S)-4-Amino-5-oxopentanoate + tRNA(Glu) + NADP+ (R04109, EC 1.2.1.70). Catalysed by glutamyl-tRNA reductase: ADJ74_09215.
(3) (S)-4-Amino-5-oxopentanoate => 5-Aminolevulinate. 5-Aminolevulinate <=> (S)-4-Amino-5-oxopentanoate (R02272, EC 5.4.3.8). Catalysed by glutamate-1-semialdehyde 2,1-aminomutase: ADJ74_06630, ADJ74_09235.
(4) 5-Aminolevulinate => Porphobilinogen. 2 5-Aminolevulinate <=> Porphobilinogen + 2 H2O (R00036, EC 4.2.1.24). Catalysed by porphobilinogen synthase: ADJ74_09230.
(5) Porphobilinogen => Hydroxymethylbilane. 4 Porphobilinogen + H2O <=> Hydroxymethylbilane + 4 Ammonia (R00084, EC 2.5.1.61). Catalysed by hydroxymethylbilane synthase: ADJ74_09220.
(6) Hydroxymethylbilane => Uroporphyrinogen III. Hydroxymethylbilane <=> Uroporphyrinogen III + H2O (R03165, EC 4.2.1.75). Catalysed by uroporphyrinogen III methyltransferase / synthase: ADJ74_09225.
(7) Uroporphyrinogen III => Coproporphyrinogen III. Uroporphyrinogen III <=> Coproporphyrinogen III + 4 CO2 (R03197, EC 4.1.1.37). Catalysed by uroporphyrinogen decarboxylase: ADJ74_05875.
(8) Coproporphyrinogen III => Protoporphyrinogen IX. Reaction R03220 or R06895. No gene is listed for this step.
(9) Protoporphyrinogen IX => Protoporphyrin. Reaction R03222 or R09489 or R12605. No gene is listed for this step.
(10) Protoporphyrin => Heme. Reaction R00310. No gene is listed for this step.

Further reactions
* Cob(I)yrinate a,c diamide => Adenosyl cobyrinate a,c diamide. Cob(I)yrinate a,c diamide + ATP <=> Adenosyl cobyrinate a,c diamide + Triphosphate (R05220, EC 2.5.1.17). Catalysed by cob(I)alamin adenosyltransferase: ADJ74_06365; cob(I)alamin adenosyltransferase: ADJ74_09920, ADJ74_09955.
* Uroporphyrinogen I => Coproporphyrinogen I. Uroporphyrinogen I <=> Coproporphyrinogen I + 4 CO2 (R04972, EC 4.1.1.37). Catalysed by uroporphyrinogen decarboxylase: ADJ74_05875.
* Protoporphyrin => Magnesium protoporphyrin. ATP + Protoporphyrin + Magnesium cation + H2O <=> ADP + Orthophosphate + Magnesium protoporphyrin + 2 H+ (R03877, EC 6.6.1.1). Catalysed by magnesium chelatase subunit D: ADJ74_07585; magnesium chelatase subunit I: ADJ74_07580.
* Adenosyl cobinamide => Adenosyl cobyrinate hexaamide. Adenosyl cobyrinate hexaamide + (R)-1-Aminopropan-2-ol <=> Adenosyl cobinamide + H2O (R05226, EC 3.5.1.90). Catalysed by adenosylcobinamide hydrolase: ADJ74_07590.
* Cob(I)alamin => Cobamide coenzyme. ATP + Cob(I)alamin <=> Triphosphate + Cobamide coenzyme (R01492, EC 2.5.1.17). Catalysed by cob(I)alamin adenosyltransferase: ADJ74_06365; cob(I)alamin adenosyltransferase: ADJ74_09920, ADJ74_09955.
* L-Threonine => L-Threonine O-3-phosphate. L-Threonine + ATP <=> L-Threonine O-3-phosphate + ADP (R06531, EC 2.7.1.177). Catalysed by L-threonine kinase: ADJ74_00245.
* Cobinamide => Adenosyl cobinamide. ATP + Cobinamide <=> Triphosphate + Adenosyl cobinamide (R07268, EC 2.5.1.17). Catalysed by cob(I)alamin adenosyltransferase: ADJ74_06365; cob(I)alamin adenosyltransferase: ADJ74_09920, ADJ74_09955.

Modules complete in this genome
* Cobalamin biosynthesis, cobyrinate a,c-diamide => cobalamin (M00122)
* Heme biosynthesis, archaea, siroheme => heme (M00847)
* Cobalamin biosynthesis, anaerobic, uroporphyrinogen III => sirohydrochlorin => cobyrinate a,c-diamide (M00924)
